Tyrosine, Tryptophan, and Phenylalanine Metabolism in an organism or community that the file does not name
Subsystem of SRR9221915.asm1 (Gibbons-Lab/2021_microbiome_course_data), a genome-scale metabolic model of an organism or community that the file does not name. It holds 22 reactions and 29 genes.
The model file names no subsystems; reactions are grouped by the subsystem or pathway that their identifiers have in BiGG, VMH, KEGG or MetaCyc, so a group may be only a fragment of its pathway.

reaction | equation | compartment | EC | gene rule | PMID
Aldehyde dehydrogenase  indole 3 acetaldehyde  NADP | H2O + Indole 3 acetaldehyde + NADP+ -> 2 H+ + Indole 3 acetate + NADPH | cytosol | 1.2.1.5 | k141_17_30 | -
Amidase | H2O + 2 Phenylacetamide -> Ammonium + Phenylacetic acid | cytosol | 3.5.1.11, 3.5.1.4 | k141_39_150 | -
3-deoxy-D-arabino-heptulosonate 7-phosphate synthetase | D-Erythrose 4-phosphate + H2O + Phosphoenolpyruvate -> 2-Dehydro-3-deoxy-D-arabino-heptonate 7-phosphate + Phosphate | cytosol | 2.5.1.54 | k141_25_67 or k141_25_68 | -
3-dehydroquinate synthase | 2-Dehydro-3-deoxy-D-arabino-heptonate 7-phosphate -> 3-Dehydroquinate + Phosphate | cytosol | 4.2.3.4 | k141_25_70 | -
3-dehydroquinate dehydratase, irreversible | 3-Dehydroquinate -> 3-Dehydroshikimate + H2O | cytosol | 4.2.1.10 | k141_25_70 or k141_25_76 or k141_50_67 | -
Shikimate dehydrogenase | 3-Dehydroshikimate + H+ + NADPH <-> NADP+ + Shikimate | cytosol | 1.1.1.25, 1.1.1.282 | k141_25_70 or k141_25_74 | -
Shikimate kinase | ATP + Shikimate -> ADP + H+ + Shikimate 5-phosphate | cytosol | 2.7.1.71 | k141_25_70 or k141_25_75 | -
3-phosphoshikimate 1-carboxyvinyltransferase | Phosphoenolpyruvate + Shikimate 5-phosphate <-> 5-O-(1-Carboxyvinyl)-3-phosphoshikimate + Phosphate | cytosol | 2.5.1.19 | k141_25_70 or k141_25_71 | -
Chorismate synthase | 5-O-(1-Carboxyvinyl)-3-phosphoshikimate -> Chorismate + Phosphate | cytosol | 4.2.3.5 | k141_25_72 | -
Anthranilate synthase | Chorismate + L-Glutamine -> Anthranilate + L-Glutamate + H+ + Pyruvate | cytosol | 4.1.3.27 | k141_17_23 or k141_17_24 or k141_17_25 or (k141_17_23 and k141_17_25) or (k141_17_24 and k141_17_25) | -
Anthranilate phosphoribosyltransferase | Anthranilate + 5-Phospho-alpha-D-ribose 1-diphosphate -> Diphosphate + N-(5-Phospho-D-ribosyl)anthranilate | cytosol | 2.4.2.18 | k141_17_23 or k141_17_25 | -
Phosphoribosylanthranilate isomerase (irreversible) | N-(5-Phospho-D-ribosyl)anthranilate -> 1-(2-Carboxyphenylamino)-1-deoxy-D-ribulose 5-phosphate | cytosol | 5.3.1.24 | k141_17_21 or k141_17_22 or k141_62_68 | -
Indole-3-glycerol-phosphate synthase | 1-(2-Carboxyphenylamino)-1-deoxy-D-ribulose 5-phosphate + H+ -> C'-(3-Indolyl)-glycerol 3-phosphate + CO2 + H2O | cytosol | 4.1.1.48 | k141_17_22 or k141_17_24 | -
Tryptophan synthase (indoleglycerol phosphate) | C'-(3-Indolyl)-glycerol 3-phosphate + L-Serine -> Glyceraldehyde 3-phosphate + H2O + L-Tryptophan | cytosol | 4.2.1.20 | k141_17_19 or k141_17_20 or (k141_17_19 and k141_17_20) or (k141_17_19 and k141_39_317) or (k141_17_19 and k141_17_20 and k141_39_317) | -
Tryptophan synthase (indoleglycerol phosphate) | C'-(3-Indolyl)-glycerol 3-phosphate -> Glyceraldehyde 3-phosphate + Indole | cytosol | 4.1.2.8, 4.2.1.20 | k141_17_19 or k141_17_20 or (k141_17_19 and k141_17_20) | -
Tryptophan synthase (indole) | Indole + L-Serine -> H2O + L-Tryptophan | cytosol | 4.2.1.122, 4.2.1.20 | k141_17_20 or k141_39_317 or (k141_17_19 and k141_17_20) | -
Phenylalanine transaminase | 2-Oxoglutarate + L-Phenylalanine <-> L-Glutamate + Phenylpyruvate | cytosol | 2.6.1.1, 2.6.1.5, 2.6.1.57, 2.6.1.9 | k141_37_65 or k141_54_132 or k141_54_358 or k141_54_390 or k141_62_65 or k141_62_67 | -
Tyrosine transaminase | 2-Oxoglutarate + L-Tyrosine <-> 3-(4-Hydroxyphenyl)pyruvate + L-Glutamate | cytosol | 2.6.1.1, 2.6.1.5, 2.6.1.57, 2.6.1.9 | k141_37_65 or k141_54_132 or k141_54_358 or k141_54_390 or k141_62_65 or k141_62_67 | -
Tyrosine transaminase  irreversible | 3-(4-Hydroxyphenyl)pyruvate + L-Glutamate -> 2-Oxoglutarate + L-Tyrosine | cytosol | 2.6.1.1, 2.6.1.5, 2.6.1.57, 2.6.1.9 | k141_54_358 | -
Chorismate mutase | Chorismate -> Prephenate | cytosol | 5.4.99.5 | k141_25_68 or k141_25_73 or k141_54_490 | -
Prephenate dehydrogenase | NAD+ + Prephenate -> 3-(4-Hydroxyphenyl)pyruvate + CO2 + NADH | cytosol | 1.3.1.12 | k141_25_69 | -
Prephenate dehydratase | H+ + Prephenate -> CO2 + H2O + Phenylpyruvate | cytosol | 4.2.1.51, 4.2.1.91 | k141_25_73 | -